One subsystem of Model Exported from COBRA Toolbox (MauxFear/MAFBA), a genome-scale metabolic model of Escherichia coli str. K-12 substr. MG1655: 153 reactions and 58 genes (part 1 of 2).

- Undecaprenyl diphosphate [cytosol] + H2O [cytosol] → H+ [cytosol] + Phosphate [cytosol] + Undecaprenyl phosphate [cytosol] + 0.00108482 P [unknownCompartment4] + 0.00108482 M [unknownCompartment4]. Undecaprenyl-diphosphatase (EC 3.6.1.27), encoded by ybjG [b0841] or pgpB [b1278] or bacA [b3057].
- UDP-N-acetyl-D-glucosamine [cytosol] + Undecaprenyl phosphate [cytosol] → UMP [cytosol] + Undecaprenyl diphospho N-acetyl-glucosamine [cytosol] + 0.014877 P [unknownCompartment4] + 0.014877 M [unknownCompartment4]. UDP-N-acetylglucosamine:undecaprenylphosphate N-acetylglucosamine -1-phosphate transferase (EC 2.7.8.33), encoded by wecA [b3784].
- UMP [cytosol] + Undecaprenol-diphosphate-glucose [cytosol] → UDPglucose [cytosol] + Undecaprenyl phosphate [cytosol] + 0.0228437 P [unknownCompartment4] + 0.0228437 M [unknownCompartment4]. Undecaprenyl-phosphate glucose phosphotransferase (EC 2.7.8.31), encoded by wcaJ [b2047].
- UDP-N-acetylmuramoyl-L-alanyl-D-glutamyl-meso-2,6-diaminopimeloyl-D-alanyl-D-alanine [cytosol] + Undecaprenyl phosphate [cytosol] → UMP [cytosol] + Undecaprenyl-diphospho-N-acetylmuramoyl-L-alanyl-D-glutamyl-meso-2,6-diaminopimeloyl-D-alanyl-D-alanine [cytosol] + 0.00327015 P [unknownCompartment4] + 0.00327015 M [unknownCompartment4]. Phospho-N-acetylmuramoyl-pentapeptide-transferase (meso-2,6-diaminopimelate) (EC 2.7.8.13), encoded by mraY [b0087].
- Undecaprenyl-diphospho-N-acetylmuramoyl-L-alanyl-D-glutamyl-meso-2,6-diaminopimeloyl-D-alanyl-D-alanine [cytosol] + UDP-N-acetyl-D-glucosamine [cytosol] → H+ [cytosol] + Undecaprenyl-diphospho-N-acetylmuramoyl-(N-acetylglucosamine)-L-ala-D-glu-meso-2,6-diaminopimeloyl-D-ala-D-ala [cytosol] + UDP [cytosol] + 0.0257545 P [unknownCompartment4]. UDP-N-acetylglucosamine-N-acetylmuramyl-(pentapeptide)pyrophosphoryl-undecaprenol N-acetylglucosamine transferase (EC 2.4.1.227), encoded by murG [b0090].
- UDPglucose [cytosol] + Undecaprenyl phosphate [cytosol] → UMP [cytosol] + Undecaprenol-diphosphate-glucose [cytosol] + 0.00429798 P [unknownCompartment4] + 0.00429798 M [unknownCompartment4]. Undecaprenyl-phosphate glucose phosphotransferase (EC 2.7.8.31), encoded by wcaJ [b2047].
- 2 NAD+ [cytosol] + UDPglucose [cytosol] + H2O [cytosol] → 3 H+ [cytosol] + 2 NADH [cytosol] + UDP-D-glucuronate [cytosol] + 0.000867599 P [unknownCompartment4]. UDPglucose 6-dehydrogenase (EC 1.1.1.22), encoded by ugd [b2028].
- UDP-N-acetyl-D-mannosaminouronate [cytosol] + Undecaprenyl diphospho N-acetyl-glucosamine [cytosol] → H+ [cytosol] + Undecaprenyl-diphospho-N-acetylglucosamine-N-acetylmannosaminuronate [cytosol] + UDP [cytosol] + 0.000664538 P [unknownCompartment4]. UDP-N-acetyl-D-mannosaminuronic acid transferase (EC 2.4.1.180), encoded by rffM [b3794].
- Undecaprenyl-diphospho-N-acetylglucosamine-N-acetylmannosaminuronate [cytosol] + DTDP-4-acetamido-4,6-dideoxy-D-galactose [cytosol] → H+ [cytosol] + Undecaprenyl-diphospho N-acetylglucosamine-N-acetylmannosaminuronate-N-acetamido-4,6-dideoxy-D-galactose [cytosol] + DTDP [cytosol] + 0.000967016 P [unknownCompartment4]. DTDP-N-4-acetamido-4,6-dideoxy-D-galactose transferase (EC 2.4.1.325), encoded by wecF [b4481].
- H+ [cytosol] + DTTP [cytosol] + D-Glucose 1-phosphate [cytosol] → Diphosphate [cytosol] + DTDPglucose [cytosol] + 0.00118677 P [unknownCompartment4]. Glucose-1-phosphate thymidylyltransferase (EC 2.7.7.24), encoded by rfbA [b2039] or rffH [b3789].
- DTDPglucose [cytosol] → DTDP-4-dehydro-6-deoxy-D-glucose [cytosol] + H2O [cytosol] + 0.00353634 P [unknownCompartment4]. DTDPglucose 4,6-dehydratase (EC 4.2.1.46), encoded by rffG [b3788] or rfbB [b2041].
- DTDP-4-dehydro-6-deoxy-D-glucose [cytosol] → DTDP-4-dehydro-6-deoxy-L-mannose [cytosol] + 0.000237724 P [unknownCompartment4]. DTDP-4-dehydrorhamnose 3,5-epimerase (EC 5.1.3.13), encoded by rfbC [b2038].
- H+ [cytosol] + DTDP-4-dehydro-6-deoxy-L-mannose [cytosol] + NADPH [cytosol] → NADP+ [cytosol] + DTDP-L-rhamnose [cytosol] + 0.000491405 P [unknownCompartment4]. DTDP-4-dehydrorhamnose reductase (EC 1.1.1.133), encoded by rfbD [b2040].
- DTDP-4-dehydro-6-deoxy-D-glucose [cytosol] + L-Glutamate [cytosol] → 2-Oxoglutarate [cytosol] + DTDP-4-amino-4,6-dideoxy-D-galactose [cytosol] + 0.048063 P [unknownCompartment4]. DTDP-4-amino-4,6-dideoxy-D-glucose transaminase (EC 2.6.1.59), encoded by wecE [b3791].
- Acetyl-CoA [cytosol] + DTDP-4-amino-4,6-dideoxy-D-galactose [cytosol] → H+ [cytosol] + DTDP-4-acetamido-4,6-dideoxy-D-galactose [cytosol] + CoA [cytosol] + 0.000324957 P [unknownCompartment4]. DTDP-4-amino-4,6-dideoxy-D-glucose acetyltransferase (EC 2.3.1.210), encoded by rffC [b3790].
- UDPgalactose [cytosol] → UDP-D-galacto-1,4-furanose [cytosol] + 0.00214772 P [unknownCompartment4]. UDPgalactopyranose mutase (EC 5.4.99.9), encoded by glf [b2036].
- H+ [cytosol] + UTP [cytosol] + D-Glucose 1-phosphate [cytosol] → Diphosphate [cytosol] + UDPglucose [cytosol] + 0.000601393 P [unknownCompartment4]. UTP-glucose-1-phosphate uridylyltransferase (irreversible) (EC 2.7.7.9), encoded by galU [b1236].
- L-Glutamine [cytosol] + D-Fructose 6-phosphate [cytosol] → L-Glutamate [cytosol] + D-Glucosamine 6-phosphate [cytosol] + 0.00184427 P [unknownCompartment4]. Glutamine-fructose-6-phosphate transaminase (EC 2.6.1.16), encoded by glmS [b3729].
- D-Glucosamine 6-phosphate [cytosol] → D-Glucosamine 1-phosphate [cytosol] + 0.0040162 P [unknownCompartment4]. Phosphoglucosamine mutase (EC 5.4.2.10), encoded by glmM [b3176].
- D-Glucosamine 1-phosphate [cytosol] → D-Glucosamine 6-phosphate [cytosol] + 0.0398531 P [unknownCompartment4]. Phosphoglucosamine mutase (EC 5.4.2.10), encoded by glmM [b3176].
- D-Glucosamine 1-phosphate [cytosol] + Acetyl-CoA [cytosol] → H+ [cytosol] + N-Acetyl-D-glucosamine 1-phosphate [cytosol] + CoA [cytosol] + 2.55099e-05 P [unknownCompartment4]. Glucosamine-1-phosphate N-acetyltransferase (EC 2.3.1.157), encoded by glmU [b3730].
- H+ [cytosol] + N-Acetyl-D-glucosamine 1-phosphate [cytosol] + UTP [cytosol] → Diphosphate [cytosol] + UDP-N-acetyl-D-glucosamine [cytosol] + 0.000313401 P [unknownCompartment4]. UDP-N-acetylglucosamine diphosphorylase (EC 2.7.7.23), encoded by glmU [b3730].
- Phosphoenolpyruvate [cytosol] + UDP-N-acetyl-D-glucosamine [cytosol] → Phosphate [cytosol] + UDP-N-acetyl-3-O-(1-carboxyvinyl)-D-glucosamine [cytosol] + 0.00421627 P [unknownCompartment4]. UDP-N-acetylglucosamine 1-carboxyvinyltransferase (EC 2.5.1.7), encoded by murA [b3189].
- H+ [cytosol] + UDP-N-acetyl-3-O-(1-carboxyvinyl)-D-glucosamine [cytosol] + NADPH [cytosol] → UDP-N-acetylmuramate [cytosol] + NADP+ [cytosol] + 0.0017367 P [unknownCompartment4]. UDP-N-acetylenolpyruvoylglucosamine reductase (EC 1.3.1.98), encoded by murB [b3972].
- UDP-N-acetylmuramate [cytosol] + ATP [cytosol] + L-Alanine [cytosol] → H+ [cytosol] + ADP [cytosol] + Phosphate [cytosol] + UDP-N-acetylmuramoyl-L-alanine [cytosol] + 0.0014067 P [unknownCompartment4]. UDP-N-acetylmuramoyl-L-alanine synthetase (EC 6.3.2.8), encoded by murC [b0091].
- ATP [cytosol] + D-Glutamate [cytosol] + UDP-N-acetylmuramoyl-L-alanine [cytosol] → H+ [cytosol] + ADP [cytosol] + Phosphate [cytosol] + UDP-N-acetylmuramoyl-L-alanyl-D-glutamate [cytosol] + 0.00104465 P [unknownCompartment4]. UDP-N-acetylmuramoyl-L-alanyl-D-glutamate synthetase (EC 6.3.2.9), encoded by murD [b0088].
- ATP [cytosol] + Meso-2,6-Diaminoheptanedioate [cytosol] + UDP-N-acetylmuramoyl-L-alanyl-D-glutamate [cytosol] → H+ [cytosol] + ADP [cytosol] + Phosphate [cytosol] + UDP-N-acetylmuramoyl-L-alanyl-D-gamma-glutamyl-meso-2,6-diaminopimelate [cytosol] + 0.017886 P [unknownCompartment4]. UDP-N-acetylmuramoyl-L-alanyl-D-glutamyl-meso-2,6-diaminopimelate synthetase (EC 6.3.2.13), encoded by murE [b0085].
- ATP [cytosol] + UDP-N-acetylmuramoyl-L-alanyl-D-gamma-glutamyl-meso-2,6-diaminopimelate [cytosol] + D-Alanyl-D-alanine [cytosol] → H+ [cytosol] + ADP [cytosol] + Phosphate [cytosol] + UDP-N-acetylmuramoyl-L-alanyl-D-glutamyl-meso-2,6-diaminopimeloyl-D-alanyl-D-alanine [cytosol] + 0.00105517 P [unknownCompartment4]. UDP-N-acetylmuramoyl-L-alanyl-D-glutamyl-meso-2,6-diaminopimeloyl-D-alanyl-D-alanine synthetase (EC 6.3.2.10), encoded by murF [b0086].
- UDP-N-acetyl-D-glucosamine [cytosol] → UDP-N-acetyl-D-mannosamine [cytosol] + 0.00507969 P [unknownCompartment4]. UDP-N-acetylglucosamine 2-epimerase (EC 5.1.3.14), encoded by wecB [b3786].
- 2 NAD+ [cytosol] + UDP-N-acetyl-D-mannosamine [cytosol] + H2O [cytosol] → 3 H+ [cytosol] + UDP-N-acetyl-D-mannosaminouronate [cytosol] + 2 NADH [cytosol] + 0.0499511 P [unknownCompartment4]. UDP-N-acetyl-D-mannosamine oxidoreductase (EC 1.1.1.336), encoded by wecC [b3787].
- UDP-N-acetyl-D-mannosamine [cytosol] → UDP-N-acetyl-D-glucosamine [cytosol] + 0.00507969 P [unknownCompartment4]. UDP-N-acetylglucosamine 2-epimerase (EC 5.1.3.14), encoded by wecB [b3786].
- UDP-N-acetyl-D-glucosamine [cytosol] → Poly-?-1,6-N-acetyl-D-glucosamine [cytosol] + UDP [cytosol] + 0.0860075 P [unknownCompartment4] + 0.0860075 M [unknownCompartment4]. Poly-?-1,6-N-acetyl-D-glucosamine synthase (EC 2.4.1.-), encoded by pgaD [b1021] and pgaC [b1022].
- Poly-?-1,6-N-acetyl-D-glucosamine [cytosol] + UDP [cytosol] → UDP-N-acetyl-D-glucosamine [cytosol] + 0.000812206 P [unknownCompartment4] + 0.000812206 M [unknownCompartment4]. Poly-?-1,6-N-acetyl-D-glucosamine synthase (EC 2.4.1.-), encoded by pgaD [b1021] and pgaC [b1022].
- L-Glutamate [cytosol] → D-Glutamate [cytosol] + 0.00215008 P [unknownCompartment4]. Glutamate racemase (EC 5.1.1.3), encoded by murI [b3967].
- D-Glutamate [cytosol] → L-Glutamate [cytosol] + 0.000311868 P [unknownCompartment4]. Glutamate racemase (EC 5.1.1.3), encoded by murI [b3967].
- Ethanolamine [cytosol] → Ammonium [cytosol] + Acetaldehyde [cytosol] + 5.84912e-05 P [unknownCompartment4]. Ethanolamine ammonia-lyase (EC 4.3.1.7), encoded by eutB [b2441] and eutC [b2440].
- 1D-myo-Inositol 1-phosphate [cytosol] + H2O [cytosol] → Phosphate [cytosol] + Myo-Inositol [cytosol] + 0.00520064 P [unknownCompartment4]. Myo-inositol 1-phosphatase (EC 3.1.3.25), encoded by suhB [b2533].
- Hexadecanoate (n-C16:0) [periplasm] + H+ [periplasm] + ATP [cytosol] + CoA [cytosol] → H+ [cytosol] + Diphosphate [cytosol] + Palmitoyl-CoA (n-C16:0CoA) [cytosol] + AMP [cytosol] + 0.936878 P [unknownCompartment4]. Fatty-acid-CoA ligase (hexadecanoate transport via vectoral Co-A coupling) (EC 6.2.1.3), encoded by fadK [b1701] or fadD [b1805].
- H2O [cytosol] + Palmitoyl-CoA (n-C16:0CoA) [cytosol] → H+ [cytosol] + Hexadecanoate (n-C16:0) [cytosol] + CoA [cytosol] + 0.00376579 P [unknownCompartment4]. Fatty-acid-CoA thioesterase (hexadecanoate) (EC 3.1.2.-), encoded by tesB [b0452].
- ATP [cytosol] + Hexadecanoate (n-C16:0) [cytosol] + Acyl carrier protein [cytosol] → Diphosphate [cytosol] + AMP [cytosol] + Palmitoyl-ACP (n-C16:0ACP) [cytosol] + 0.00177492 P [unknownCompartment4] + 0.00177492 M [unknownCompartment4]. Acyl-[acyl-carrier-protein] synthetase  (n-C16:0) (EC 6.2.1.20), encoded by acpP [b1094] and aas [b2836].
- H+ [cytosol] + Malonyl-[acyl-carrier protein] [cytosol] + Palmitoyl-ACP (n-C16:0ACP) [cytosol] → 3-Oxooctadecanoyl-[acyl-carrier protein] [cytosol] + CO2 [cytosol] + Acyl carrier protein [cytosol] + 0.0256197 P [unknownCompartment4]. 3-oxoacyl-[acyl-carrier-protein] synthase (n-C18:0) (EC 2.3.1.41), encoded by fabF [b1095] or fabB [b2323].
- H+ [cytosol] + 3-Oxooctadecanoyl-[acyl-carrier protein] [cytosol] + NADPH [cytosol] → (R)-3-Hydroxyoctadecanoyl-[acyl-carrier protein] [cytosol] + NADP+ [cytosol] + 0.000112197 P [unknownCompartment4]. 3-oxoacyl-[acyl-carrier-protein] reductase (n-C18:0) (EC 1.1.1.100), encoded by fabG [b1093].
- (R)-3-Hydroxyoctadecanoyl-[acyl-carrier protein] [cytosol] → Trans-octadec-2-enoyl-[acyl-carrier protein] [cytosol] + H2O [cytosol] + 2.01483e-05 P [unknownCompartment4]. 3-hydroxyacyl-[acyl-carrier-protein] dehydratase (n-C18:0) (EC 4.2.1.59), encoded by fabA [b0954] or fabZ [b0180].
- H+ [cytosol] + Trans-octadec-2-enoyl-[acyl-carrier protein] [cytosol] + NADH [cytosol] → NAD+ [cytosol] + Octadecanoyl-ACP (n-C18:0ACP) [cytosol] + 0.00229159 P [unknownCompartment4]. Enoyl-[acyl-carrier-protein] reductase (NADH) (n-C18:0) (EC 1.3.1.9), encoded by fabI [b1288].
- H+ [cytosol] + Trans-octadec-2-enoyl-[acyl-carrier protein] [cytosol] + NADPH [cytosol] → NADP+ [cytosol] + Octadecanoyl-ACP (n-C18:0ACP) [cytosol] + 0.00229159 P [unknownCompartment4]. Enoyl-[acyl-carrier-protein] reductase (NADPH) (n-C18:0) (EC 1.3.1.9), encoded by fabI [b1288].
- (R)-3-Hydroxyoctadecanoyl-[acyl-carrier protein] [cytosol] + NADP+ [cytosol] → H+ [cytosol] + 3-Oxooctadecanoyl-[acyl-carrier protein] [cytosol] + NADPH [cytosol] + 0.0188833 P [unknownCompartment4]. 3-oxoacyl-[acyl-carrier-protein] reductase (n-C18:0) (EC 1.1.1.100), encoded by fabG [b1093].
- ATP [cytosol] + Tetradecanoate (n-C14:0) [cytosol] + Acyl carrier protein [cytosol] → Diphosphate [cytosol] + Myristoyl-ACP (n-C14:0ACP) [cytosol] + AMP [cytosol] + 0.00177492 P [unknownCompartment4] + 0.00177492 M [unknownCompartment4]. Acyl-[acyl-carrier-protein] synthetase (n-C14:0) (EC 6.2.1.20), encoded by acpP [b1094] and aas [b2836].
- H+ [cytosol] + Malonyl-[acyl-carrier protein] [cytosol] + Myristoyl-ACP (n-C14:0ACP) [cytosol] → 3-Oxohexadecanoyl-[acyl-carrier protein] [cytosol] + CO2 [cytosol] + Acyl carrier protein [cytosol] + 1.68857 P [unknownCompartment4]. 3-oxoacyl-[acyl-carrier-protein] synthase (n-C16:0) (EC 2.3.1.41), encoded by fabB [b2323] or fabF [b1095].
- H+ [cytosol] + NADPH [cytosol] + 3-Oxohexadecanoyl-[acyl-carrier protein] [cytosol] → NADP+ [cytosol] + R-3-hydroxypalmitoyl-[acyl-carrier protein] [cytosol] + 0.000112197 P [unknownCompartment4]. 3-oxoacyl-[acyl-carrier-protein] reductase (n-C16:0) (EC 1.1.1.100), encoded by fabG [b1093].
- R-3-hydroxypalmitoyl-[acyl-carrier protein] [cytosol] → Trans-Hexadec-2-enoyl-[acyl-carrier protein] [cytosol] + H2O [cytosol] + 2.01483e-05 P [unknownCompartment4]. 3-hydroxyacyl-[acyl-carrier-protein] dehydratase (n-C16:0) (EC 4.2.1.59), encoded by fabA [b0954] or fabZ [b0180].
- H+ [cytosol] + Trans-Hexadec-2-enoyl-[acyl-carrier protein] [cytosol] + NADPH [cytosol] → NADP+ [cytosol] + Palmitoyl-ACP (n-C16:0ACP) [cytosol] + 0.00229159 P [unknownCompartment4]. Enoyl-[acyl-carrier-protein] reductase (NADPH) (n-C16:0) (EC 1.3.1.9), encoded by fabI [b1288].
- H2O [cytosol] + Palmitoyl-ACP (n-C16:0ACP) [cytosol] → H+ [cytosol] + Hexadecanoate (n-C16:0) [cytosol] + Acyl carrier protein [cytosol] + 2.50208 P [unknownCompartment4]. Fatty-acyl-ACP hydrolase (EC 3.1.4.14), encoded by acpH [b0404].
- ATP [cytosol] + Tetradecenoate (n-C14:1) [cytosol] + Acyl carrier protein [cytosol] → Cis-tetradec-7-enoyl-[acyl-carrier protein] (n-C14:1) [cytosol] + Diphosphate [cytosol] + AMP [cytosol] + 0.00177492 P [unknownCompartment4] + 0.00177492 M [unknownCompartment4]. Acyl-[acyl-carrier-protein] synthetase  (n-C14:1) (EC 6.2.1.20), encoded by acpP [b1094] and aas [b2836].
- H+ [cytosol] + Cis-tetradec-7-enoyl-[acyl-carrier protein] (n-C14:1) [cytosol] + Malonyl-[acyl-carrier protein] [cytosol] → 3-oxo-cis-palm-9-eoyl-[acyl-carrier protein] [cytosol] + CO2 [cytosol] + Acyl carrier protein [cytosol] + 0.0256197 P [unknownCompartment4]. 3-oxoacyl-[acyl-carrier-protein] synthase (n-C16:1) (EC 2.3.1.41), encoded by fabB [b2323].
- H+ [cytosol] + 3-oxo-cis-palm-9-eoyl-[acyl-carrier protein] [cytosol] + NADPH [cytosol] → (R)-3-hydroxy-cis-palm-9-eoyl-[acyl-carrier protein] [cytosol] + NADP+ [cytosol] + 0.0188833 P [unknownCompartment4]. 3-oxoacyl-[acyl-carrier-protein] reductase (n-C16:1) (EC 1.1.1.100), encoded by fabG [b1093].
- (R)-3-hydroxy-cis-palm-9-eoyl-[acyl-carrier protein] [cytosol] → Trans-3-cis-9-palmitoleoyl-[acyl-carrier protein] [cytosol] + H2O [cytosol] + 2.01483e-05 P [unknownCompartment4]. 3-hydroxyacyl-[acyl-carrier-protein] dehydratase (n-C16:1) (EC 4.2.1.59), encoded by fabA [b0954] or fabZ [b0180].
- H+ [cytosol] + Trans-3-cis-9-palmitoleoyl-[acyl-carrier protein] [cytosol] + NADH [cytosol] → NAD+ [cytosol] + Cis-hexadec-9-enoyl-[acyl-carrier protein] (n-C16:1) [cytosol] + 0.00229159 P [unknownCompartment4]. Enoyl-[acyl-carrier-protein] reductase (NADH) (n-C16:1) (EC 1.3.1.9), encoded by fabI [b1288].
- H+ [cytosol] + Cis-hexadec-9-enoyl-[acyl-carrier protein] (n-C16:1) [cytosol] + Malonyl-[acyl-carrier protein] [cytosol] → 3-oxo-cis-vacc-11-enoyl-[acyl-carrier protein] [cytosol] + CO2 [cytosol] + Acyl carrier protein [cytosol] + 0.02588 P [unknownCompartment4]. 3-oxoacyl-[acyl-carrier-protein] synthase (n-C18:1) (EC 2.3.1.179), encoded by fabF [b1095].
- H+ [cytosol] + 3-oxo-cis-vacc-11-enoyl-[acyl-carrier protein] [cytosol] + NADPH [cytosol] → NADP+ [cytosol] + (R)-3-hydroxy-cis-vacc-11-enoyl-[acyl-carrier protein] [cytosol] + 0.0188833 P [unknownCompartment4]. 3-oxoacyl-[acyl-carrier-protein] reductase (n-C18:1) (EC 1.1.1.100), encoded by fabG [b1093].
- (R)-3-hydroxy-cis-vacc-11-enoyl-[acyl-carrier protein] [cytosol] → Trans-3-cis-11-vacceoyl-[acyl-carrier protein] [cytosol] + H2O [cytosol] + 2.01483e-05 P [unknownCompartment4]. 3-hydroxyacyl-[acyl-carrier-protein] dehydratase (n-C18:1) (EC 4.2.1.59), encoded by fabA [b0954] or fabZ [b0180].
- H+ [cytosol] + Trans-3-cis-11-vacceoyl-[acyl-carrier protein] [cytosol] + NADH [cytosol] → NAD+ [cytosol] + Cis-octadec-11-enoyl-[acyl-carrier protein] (n-C18:1) [cytosol] + 0.00229159 P [unknownCompartment4]. Enoyl-[acyl-carrier-protein] reductase (NADH) (n-C18:1) (EC 1.3.1.9), encoded by fabI [b1288].
- H+ [cytosol] + Trans-3-cis-11-vacceoyl-[acyl-carrier protein] [cytosol] + NADPH [cytosol] → NADP+ [cytosol] + Cis-octadec-11-enoyl-[acyl-carrier protein] (n-C18:1) [cytosol] + 0.00229159 P [unknownCompartment4]. Enoyl-[acyl-carrier-protein] reductase (NADPH) (n-C18:1) (EC 1.3.1.9), encoded by fabI [b1288].
- Hexadecenoate (n-C16:1) [cytosol] + ATP [cytosol] + Acyl carrier protein [cytosol] → Cis-hexadec-9-enoyl-[acyl-carrier protein] (n-C16:1) [cytosol] + Diphosphate [cytosol] + AMP [cytosol] + 0.00177492 P [unknownCompartment4] + 0.00177492 M [unknownCompartment4]. Acyl-[acyl-carrier-protein] synthetase  (n-C16:1) (EC 6.2.1.20), encoded by aas [b2836] and acpP [b1094].
- Cis-hexadec-9-enoyl-[acyl-carrier protein] (n-C16:1) [cytosol] + H2O [cytosol] → H+ [cytosol] + Hexadecenoate (n-C16:1) [cytosol] + Acyl carrier protein [cytosol] + 2.50208 P [unknownCompartment4]. Fatty-acyl-ACP hydrolase (EC 3.1.4.14), encoded by acpH [b0404].
- Octadecenoate (n-C18:1) [cytosol] + ATP [cytosol] + Acyl carrier protein [cytosol] → Diphosphate [cytosol] + Cis-octadec-11-enoyl-[acyl-carrier protein] (n-C18:1) [cytosol] + AMP [cytosol] + 0.00177492 P [unknownCompartment4] + 0.00177492 M [unknownCompartment4]. Acyl-[acyl-carrier-protein] synthetase  (n-C18:1) (EC 6.2.1.20), encoded by acpP [b1094] and aas [b2836].
- Octadecanoate (n-C18:0) [cytosol] + ATP [cytosol] + Acyl carrier protein [cytosol] → Diphosphate [cytosol] + Octadecanoyl-ACP (n-C18:0ACP) [cytosol] + AMP [cytosol] + 0.00177492 P [unknownCompartment4] + 0.00177492 M [unknownCompartment4]. Acyl-[acyl-carrier-protein] synthetase  (n-C18:0) (EC 6.2.1.20), encoded by acpP [b1094] and aas [b2836].
- ATP [cytosol] + Dodecanoate (n-C12:0) [cytosol] + Acyl carrier protein [cytosol] → Diphosphate [cytosol] + Dodecanoyl-ACP (n-C12:0ACP) [cytosol] + AMP [cytosol] + 0.00177492 P [unknownCompartment4] + 0.00177492 M [unknownCompartment4]. Acyl-[acyl-carrier-protein] synthetase  (n-C12:0) (EC 6.2.1.20), encoded by acpP [b1094] and aas [b2836].
- H+ [cytosol] + Dodecanoyl-ACP (n-C12:0ACP) [cytosol] + Malonyl-[acyl-carrier protein] [cytosol] → 3-Oxotetradecanoyl-[acyl-carrier protein] [cytosol] + CO2 [cytosol] + Acyl carrier protein [cytosol] + 0.0145112 P [unknownCompartment4]. 3-oxoacyl-[acyl-carrier-protein] synthase (n-C14:0) (EC 2.3.1.41), encoded by fabB [b2323] or fabF [b1095].
- H+ [cytosol] + NADPH [cytosol] + 3-Oxotetradecanoyl-[acyl-carrier protein] [cytosol] → NADP+ [cytosol] + (R)-3-Hydroxytetradecanoyl-[acyl-carrier protein] [cytosol] + 0.000112197 P [unknownCompartment4]. 3-oxoacyl-[acyl-carrier-protein] reductase (n-C14:0) (EC 1.1.1.100), encoded by fabG [b1093].
- (R)-3-Hydroxytetradecanoyl-[acyl-carrier protein] [cytosol] → H2O [cytosol] + Trans-Tetradec-2-enoyl-[acyl-carrier protein] [cytosol] + 2.01483e-05 P [unknownCompartment4]. 3-hydroxyacyl-[acyl-carrier-protein] dehydratase (n-C14:0) (EC 4.2.1.59), encoded by fabA [b0954] or fabZ [b0180].
- H+ [cytosol] + Trans-Tetradec-2-enoyl-[acyl-carrier protein] [cytosol] + NADH [cytosol] → NAD+ [cytosol] + Myristoyl-ACP (n-C14:0ACP) [cytosol] + 0.00229159 P [unknownCompartment4]. Enoyl-[acyl-carrier-protein] reductase (NADH) (n-C14:0) (EC 1.3.1.9), encoded by fabI [b1288].
- H2O [cytosol] + Myristoyl-ACP (n-C14:0ACP) [cytosol] → H+ [cytosol] + Tetradecanoate (n-C14:0) [cytosol] + Acyl carrier protein [cytosol] + 2.50208 P [unknownCompartment4]. Fatty-acyl-ACP hydrolase (EC 3.1.4.14), encoded by acpH [b0404].
- Decanoate (n-C10:0) [cytosol] + ATP [cytosol] + Acyl carrier protein [cytosol] → Diphosphate [cytosol] + Decanoyl-ACP (n-C10:0ACP) [cytosol] + AMP [cytosol] + 0.00177492 P [unknownCompartment4] + 0.00177492 M [unknownCompartment4]. Acyl-[acyl-carrier-protein] synthetase  (n-C10:0) (EC 6.2.1.20), encoded by acpP [b1094] and aas [b2836].
- H+ [cytosol] + Decanoyl-ACP (n-C10:0ACP) [cytosol] + Malonyl-[acyl-carrier protein] [cytosol] → 3-Oxododecanoyl-[acyl-carrier protein] [cytosol] + CO2 [cytosol] + Acyl carrier protein [cytosol] + 0.0521749 P [unknownCompartment4]. 3-oxoacyl-[acyl-carrier-protein] synthase (n-C12:0) (EC 2.3.1.41), encoded by fabF [b1095] or fabB [b2323].
- H+ [cytosol] + 3-Oxododecanoyl-[acyl-carrier protein] [cytosol] + NADPH [cytosol] → NADP+ [cytosol] + (R)-3-Hydroxydodecanoyl-[acyl-carrier protein] [cytosol] + 0.000112197 P [unknownCompartment4]. 3-oxoacyl-[acyl-carrier-protein] reductase (n-C12:0) (EC 1.1.1.100), encoded by fabG [b1093].

Subsystem: Cell Envelope Biosynthesis